1252_or_mb1_mdr_rdr_dp_mb2_lib_bz_fix (JorgeAEP/JorgeEspejel_MasterThesis): Secondary transporters
Organism: an organism or community that the file does not name
5 reactions and 5 genes.
The model file names no subsystems; reactions are grouped by the subsystem or pathway that their identifiers have in BiGG, VMH, KEGG or MetaCyc, so a group may be only a fragment of its pathway.

reaction | equation | compartment | EC | gene rule | PMID
ABG4t2 | 4-aminobenzoate-glutamate [extracellular space] + H+ [extracellular space] -> 4-aminobenzoate-glutamate [cytosol] + H+ [cytosol] | several | - | - | -
CAt6 | Calcium [cytosol] + Sodium [extracellular space] <-> Calcium [extracellular space] + Sodium [cytosol] | several | - | JKJOLH_02955 | -
SBTt2: D sorbitol transport in via proton symport | H+ [extracellular space] + D-Sorbitol [extracellular space] -> H+ [cytosol] + D-Sorbitol [cytosol] | several | - | JKJOLH_00437 | -
r1143: Major Facilitator(MFS) TCDB:2.A.18.6.3 | L-Aspartate [extracellular space] + Sodium [extracellular space] -> L-Aspartate [cytosol] + Sodium [cytosol] | several | - | JKJOLH_00345 or JKJOLH_00495 | -
r2136: Major Facilitator(MFS) TCDB:2.A.1.14.6 | Sodium [extracellular space] + Phosphate [extracellular space] -> Sodium [cytosol] + Phosphate [cytosol] | several | - | JKJOLH_02679 | -